Starch and sucrose metabolism in Pseudomonas putida KT2440
Subsystem of m9-EX_T4hcinnm_e:4.04Context_Model (extrevaro/e-merlin), a genome-scale metabolic model of Pseudomonas putida KT2440. It holds 7 reactions and 5 genes.
The model file names no subsystems; reactions are grouped by the subsystem or pathway that their identifiers have in BiGG, VMH, KEGG or MetaCyc, so a group may be only a fragment of its pathway.

1. RXN-12960 (MAK)
   ATP C10H12N5O13P3 + Maltose C12H22O11 → ADP C10H12N5O10P2 + H+ + Alpha-maltose 1-phosphate  (cytosol)
   Genes: PP_4059

2. Maltosyltransferase  4 units specific (MALTT)
   2 Alpha-maltose 1-phosphate → Glycogen 4 units linear glucan + 2 Phosphate  (cytosol)
   Genes: PP_4060

3. 1 4 alpha glucan branching enzyme  glyg4n   bglyg4n (GLBRAN3)
   Glycogen 4 units linear glucan → Branching glycogen 4 units  (cytosol)
   Genes: PP_4058

4. Glycogen phosphorylase  4 units (GLCP4)
   Branching glycogen 4 units + 4 Phosphate → 4 D-Glucose 1-phosphate  (cytosol)
   Genes: PP_5041

5. Glycogen debranching enzyme  bglyg4n   glyg4n (GLDBRAN3)
   Branching glycogen 4 units → Glycogen 4 units linear glucan  (cytosol)
   Genes: PP_4055

6. Glycogen phosphorylase  4 units (GLCP3)
   Glycogen 4 units linear glucan + 4 Phosphate → 4 D-Glucose 1-phosphate  (cytosol)
   Genes: PP_5041

7. Isoamylase (ISOAML)
   Branching glycogen 4 units + H2O → Maltotetraose  (cytosol)
   Genes: PP_4055